Path2Models BMID000000140634: Fructose and mannose metabolism
Organism: Rickettsia rickettsii str. Hauke
1 reaction and 1 gene.
The model assigns no subsystems; reactions are grouped by the KEGG pathway of their KEGG reaction, so a group may be only a fragment of its pathway. Arrows are two-way because the pipeline did not curate directions.

1. D-mannose 6-phosphate 1,6-phosphomutase, EC 5.4.2.8
   alpha-D-mannose 1-phosphate(2-) <=> D-mannopyranose 6-phosphate(2-)  (intracellular)
   Genes: RPM_03700